adlupulone and adhumulone biosynthesis in Phycisphaera mikurensis
Subsystem of Phycisphaera-mikurensis (paromita98/RECONSTRUCTION-OF-GENOME-SCALE-METABOLIC-MODEL), a genome-scale metabolic model of Phycisphaera mikurensis. It holds 4 reactions and 2 genes.

reaction | equation | compartment | EC | gene rule | PMID
Acetate:CoA ligase (AMP-forming) | ATP + CoA + Acetate -> H+ + AMP + PPi + Acetyl-CoA | cytosol | 6.2.1.1 | NC_017080_1_2663486_2665486 | -
ATP:acetate adenylyltransferase | ATP + Acetate -> PPi + Acetyl adenylate | cytosol | 6.2.1.1 | NC_017080_1_2663486_2665486 | -
acetyl adenylate:CoA acetyltransferase | CoA + Acetyl adenylate -> H+ + AMP + Acetyl-CoA | cytosol | 6.2.1.1 | NC_017080_1_2663486_2665486 | -
Isovaleryl-CoA:malonyl-CoA acyltransferase | 3 H+ + 3 Malonyl-CoA + Isovaleryl-CoA -> 3 CO2 + 4 CoA + 3-Methyl-1-(2,4,6-trihydroxyphenyl)butan-1-one | cytosol | 2.3.1.156 | NC_017080_1_2797102_2798181 | -

Genes: NC_017080_1_2663486_2665486, NC_017080_1_2797102_2798181